Galactose metabolism in Paenibacillus daejeonensis DSM 15491
Subsystem of AGORA 1.03 Paenibacillus daejeonensis DSM 15491, a genome-scale metabolic model of Paenibacillus daejeonensis DSM 15491. It holds 9 reactions and 41 genes.

reaction | equation | compartment | EC | gene rule | PMID
6PGALSZ2i: 6-phospho-beta-galactosidase | H2O + Lactose 6-phosphate => 6-Phospho-D-galactose + beta D-glucose | cytosol | - | g.29647.CDS.4679 or g.29647.CDS.2260 | -
GAL6PI: galactose-6-phosphate isomerase | 6-Phospho-D-galactose <=> D-Tagatose 6-phosphate | cytosol | - | g.29647.CDS.4264 | -
DDPGALA: 2-dehydro-3-deoxy-6-phosphogalactonate aldolase | 2-Dehydro-3-deoxy-D-galactonate 6-phosphate <=> Glyceraldehyde 3-phosphate + pyruvate | cytosol | 4.1.2.21, 4.1.2.55 | g.29647.CDS.131 | -
LACZ: b-galactosidase | H2O + Lactose => D-Galactose + D-glucose | cytosol | 3.2.1.108, 3.2.1.23 | (g.29647.CDS.80 or g.29647.CDS.3142 or g.29647.CDS.4355 or g.29647.CDS.3565 or g.29647.CDS.736 or g.29647.CDS.3241 or g.29647.CDS.1976 or g.29647.CDS.2658 or g.29647.CDS.249 or g.29647.CDS.2744 or g.29647.CDS.926 or g.29647.CDS.2255 or g.29647.CDS.5671 or g.29647.CDS.2861 or g.29647.CDS.3141 or g.29647.CDS.3520 or g.29647.CDS.5545 or g.29647.CDS.3353 or g.29647.CDS.1719 or g.29647.CDS.2185 or g.29647.CDS.1205 or g.29647.CDS.2750 or g.29647.CDS.1427) or (g.29647.CDS.80 or g.29647.CDS.736 or g.29647.CDS.3565 or g.29647.CDS.4355 or g.29647.CDS.3142 or g.29647.CDS.2658 or g.29647.CDS.1976 or g.29647.CDS.3241 or g.29647.CDS.2255 or g.29647.CDS.926 or g.29647.CDS.2744 or g.29647.CDS.249 or g.29647.CDS.2861 or g.29647.CDS.5671 or g.29647.CDS.3141 or g.29647.CDS.3520 or g.29647.CDS.5545 or g.29647.CDS.3353 or g.29647.CDS.2185 or g.29647.CDS.1205 or g.29647.CDS.1719 or g.29647.CDS.1427 or g.29647.CDS.2750) | -
GALK: Galactokinase | ATP + D-Galactose => ADP + (2R,3R,4S,5R,6R)-3,4,5-trihydroxy-6-(hydroxymethyl)oxan-2-yl phosphate + H+ | cytosol | - | g.29647.CDS.687 | -
GALT: Galactose-1-Phosphate Uridylyltransferase | (2R,3R,4S,5R,6R)-3,4,5-trihydroxy-6-(hydroxymethyl)oxan-2-yl phosphate + H+ + UTP <=> Diphosphate + UDP-D-galactose(2-) | cytosol | 2.7.7.10, 2.7.7.64 | g.29647.CDS.523 | -
UDPG4E: UDPglucose 4-Epimerase | UDPglucose <=> UDP-D-galactose(2-) | cytosol | 5.1.3.2 | g.29647.CDS.3145 or g.29647.CDS.945 or g.29647.CDS.435 or g.29647.CDS.2214 or g.29647.CDS.1580 or g.29647.CDS.410 or g.29647.CDS.1111 or g.29647.CDS.1013 | -
UGLT: UDPglucose-Hexose-1-Phosphate Uridylyltransferase | (2R,3R,4S,5R,6R)-3,4,5-trihydroxy-6-(hydroxymethyl)oxan-2-yl phosphate + UDPglucose <=> D-Glucose 1-phosphate + UDP-D-galactose(2-) | cytosol | 2.7.7.12 | - | -
GALU: UTP-Glucose-1-Phosphate Uridylyltransferase | D-Glucose 1-phosphate + H+ + UTP <=> Diphosphate + UDPglucose | cytosol | - | g.29647.CDS.1980 or g.29647.CDS.2061 or g.29647.CDS.1842 or g.29647.CDS.2359 | -